One subsystem of Path2Models BMID000000141832, a genome-scale metabolic model of Leptospira interrogans serogroup Icterohaemorrhagiae serovar Lai (strain 56601): 2 reactions.
The model assigns no subsystems; reactions are grouped by the KEGG pathway of their KEGG reaction, so a group may be only a fragment of its pathway. Arrows are two-way because the pipeline did not curate directions.

reaction | equation | compartment | EC | gene rule | PMID
geranyl-diphosphate diphosphate-lyase [(3S)-linalool-forming] | Geranyl diphosphate + H2O <-> diphosphate(3-) + (S)-linalool | intracellular | 4.2.3.-, 4.2.3.25 | - | -
geranyl-diphosphate diphosphate-lyase [(3R)-linalool-forming] | Geranyl diphosphate + H2O <-> diphosphate(3-) + (R)-linalool | intracellular | 4.2.3.26 | - | -

Subsystem: Monoterpenoid biosynthesis